One subsystem of Lactobacillus curvatus CRL 705 (Tjmoutinho/Lactobacillus), a genome-scale metabolic model of Latilactobacillus curvatus CRL 705: 9 reactions and 10 genes.
The model file names no subsystems; reactions are grouped by the subsystem or pathway that their identifiers have in BiGG, VMH, KEGG or MetaCyc, so a group may be only a fragment of its pathway.

1. Malonyl-CoA:pyruvate carboxytransferase, EC 2.1.3.1
   Pyruvate + Malonyl-CoA ⇌ Acetyl-CoA + Oxaloacetate  (cytosol)
   Genes: 1074451_._3_._peg_._947

2. (S)-2-Methyl-3-oxopropanoyl-CoA:pyruvate carboxyltransferase, EC 2.1.3.1
   Pyruvate + D-methylmalonyl-CoA ⇌ Oxaloacetate + Propionyl-CoA  (cytosol)
   Genes: 1074451_._3_._peg_._947

3. propanoyl-CoA:formate C-propanoyltransferase, EC 2.3.1.-, 2.3.1.54
   CoA + 2-Oxobutyrate ⇌ Formate + Propionyl-CoA  (cytosol)
   Genes: 1074451_._3_._peg_._1727

4. propanoyl-CoA:phosphate propanoyltransferase, EC 2.3.1.-, 2.3.1.222, 2.3.1.8
   Phosphate + Propionyl-CoA ⇌ CoA + Propionyl phosphate  (cytosol)
   Genes: 1074451_._3_._peg_._174

5. ATP:propanoate phosphotransferase, EC 2.7.2.1, 2.7.2.15
   ATP + Propionate ⇌ ADP + Propionyl phosphate  (cytosol)
   Genes: 1074451_._3_._peg_._1367 or 1074451_._3_._peg_._1425 or 1074451_._3_._peg_._1535

6. glycerone-phosphate phosphate-lyase (methylglyoxal-forming), EC 4.2.3.3
   Glycerone-phosphate → Phosphate + 2-Oxopropanal  (cytosol)
   Genes: 1074451_._3_._peg_._236

7. (S)-Methylmalonyl-CoA hydrolase, EC 3.1.2.17
   H2O + D-methylmalonyl-CoA ⇌ CoA + H+ + Methylmalonate  (cytosol)
   Genes: 1074451_._3_._peg_._860

8. Propane-1,3-diol:NAD+ 1-oxidoreductase, EC 1.1.1.1, 1.1.1.202
   NADH + H+ + Propanal ⇌ NAD + Optal  (cytosol)
   Genes: 1074451_._3_._peg_._1795

9. 2-Hydroxybutyrate:NAD+ oxidoreductase, EC 1.1.1.27
   NAD + 2-Hydroxybutyrate ⇌ NADH + H+ + 2-Oxobutyrate  (cytosol)
   Genes: 1074451_._3_._peg_._1295

Genes: 1074451_._3_._peg_._947, 1074451_._3_._peg_._1727, 1074451_._3_._peg_._236, 1074451_._3_._peg_._174, 1074451_._3_._peg_._1367, 1074451_._3_._peg_._1425, 1074451_._3_._peg_._1535, 1074451_._3_._peg_._860, 1074451_._3_._peg_._1795, 1074451_._3_._peg_._1295

Subsystem: Propanoate metabolism